Pathway: Biosynthesis of cofactors - Rhodopseudomonas palustris BisB5 (part 2 of 2)
KEGG pathway rpd01240
Organism: Rhodopseudomonas palustris BisB5 (Prokaryotes > Bacteria > Alphaproteobacteria > Rhodopseudomonas)
Derived from the reference map by orthology, which does not show that the pathway is active here.

[Riboflavin biosynthesis, plants and bacteria, GTP => riboflavin/FMN/FAD (module M00125, partly present)]
(5) New starting compound: D-Ribulose 5-phosphate => L-3,4-Dihydroxybutan-2-one 4-phosphate. D-Ribulose 5-phosphate <=> L-3,4-Dihydroxybutan-2-one 4-phosphate + Formate (R07281, EC 4.1.99.12). Catalysed by 3,4-dihydroxy 2-butanone 4-phosphate synthase / GTP cyclohydrolase II: RPD_1263.
(6) 5-Amino-6-(1-D-ribitylamino)uracil + L-3,4-Dihydroxybutan-2-one 4-phosphate => 6,7-Dimethyl-8-(D-ribityl)lumazine. 5-Amino-6-(1-D-ribitylamino)uracil + L-3,4-Dihydroxybutan-2-one 4-phosphate <=> 6,7-Dimethyl-8-(D-ribityl)lumazine + 2 H2O + Orthophosphate (R04457, EC 2.5.1.78). Catalysed by 6,7-dimethyl-8-ribityllumazine synthase: RPD_2675, RPD_3880.
(7) 6,7-Dimethyl-8-(D-ribityl)lumazine => Riboflavin. 2 6,7-Dimethyl-8-(D-ribityl)lumazine <=> Riboflavin + 5-Amino-6-(1-D-ribitylamino)uracil (R00066, EC 2.5.1.9). Catalysed by riboflavin synthase: RPD_2674.
(8) Riboflavin => FMN. ATP + Riboflavin <=> ADP + FMN (R00549, EC 2.7.1.26). Catalysed by riboflavin kinase / FMN adenylyltransferase: RPD_4040.
(9) FMN => FAD. ATP + FMN <=> Diphosphate + FAD (R00161, EC 2.7.7.2). Catalysed by riboflavin kinase / FMN adenylyltransferase: RPD_4040.

[Pimeloyl-ACP biosynthesis, BioC-BioH pathway, malonyl-ACP => pimeloyl-ACP (module M00572, partly present)]
(1) Malonyl-[acyl-carrier protein] => Malonyl-[acp] methyl ester. Reaction R09543. No gene is listed for this step.
(2) Malonyl-[acp] methyl ester => 3-Ketoglutaryl-[acp] methyl ester. Malonyl-[acp] methyl ester + Malonyl-[acyl-carrier protein] <=> 3-Ketoglutaryl-[acp] methyl ester + CO2 + Acyl-carrier protein (R10115, EC 2.3.1.179, 2.3.1.41). Catalysed by 3-oxoacyl-[acyl-carrier-protein] synthase I: RPD_0221; 3-oxoacyl-[acyl-carrier-protein] synthase II: RPD_2087, RPD_2088, RPD_2977.
(3) 3-Ketoglutaryl-[acp] methyl ester => 3-Hydroxyglutaryl-[acp] methyl ester. 3-Ketoglutaryl-[acp] methyl ester + NADPH + H+ <=> 3-Hydroxyglutaryl-[acp] methyl ester + NADP+ (R10116, EC 1.1.1.100). Catalysed by 3-oxoacyl-[acyl-carrier protein] reductase: RPD_0269, RPD_1097, RPD_1500, RPD_2222, RPD_2979, RPD_3811, RPD_4365, RPD_4366.
(4) 3-Hydroxyglutaryl-[acp] methyl ester => Enoylglutaryl-[acp] methyl ester. 3-Hydroxyglutaryl-[acp] methyl ester <=> Enoylglutaryl-[acp] methyl ester + H2O (R10117, EC 4.2.1.59). Catalysed by 3-hydroxyacyl-[acyl-carrier-protein] dehydratase: RPD_2089, RPD_2847.
(5) Enoylglutaryl-[acp] methyl ester => Glutaryl-[acp] methyl ester. Enoylglutaryl-[acp] methyl ester + NADPH + H+ <=> Glutaryl-[acp] methyl ester + NADP+ (R10118, EC 1.3.1.10). Catalysed by enoyl-[acyl-carrier protein] reductase I: RPD_0222, RPD_1126, RPD_1312.
(6) Glutaryl-[acp] methyl ester => 3-Ketopimeloyl-[acp] methyl ester. Glutaryl-[acp] methyl ester + Malonyl-[acyl-carrier protein] <=> 3-Ketopimeloyl-[acp] methyl ester + CO2 + Acyl-carrier protein (R10119, EC 2.3.1.179, 2.3.1.41). Catalysed by 3-oxoacyl-[acyl-carrier-protein] synthase I: RPD_0221; 3-oxoacyl-[acyl-carrier-protein] synthase II: RPD_2087, RPD_2088, RPD_2977.
(7) 3-Ketopimeloyl-[acp] methyl ester => 3-Hydroxypimeloyl-[acp] methyl ester. 3-Ketopimeloyl-[acp] methyl ester + NADPH + H+ <=> 3-Hydroxypimeloyl-[acp] methyl ester + NADP+ (R10120, EC 1.1.1.100). Catalysed by 3-oxoacyl-[acyl-carrier protein] reductase: RPD_0269, RPD_1097, RPD_1500, RPD_2222, RPD_2979, RPD_3811, RPD_4365, RPD_4366.
(8) 3-Hydroxypimeloyl-[acp] methyl ester => Enoylpimeloyl-[acp] methyl ester. 3-Hydroxypimeloyl-[acp] methyl ester <=> Enoylpimeloyl-[acp] methyl ester + H2O (R10121, EC 4.2.1.59). Catalysed by 3-hydroxyacyl-[acyl-carrier-protein] dehydratase: RPD_2089, RPD_2847.
(9) Enoylpimeloyl-[acp] methyl ester => Pimeloyl-[acyl-carrier protein] methyl ester. Enoylpimeloyl-[acp] methyl ester + NADPH + H+ <=> Pimeloyl-[acyl-carrier protein] methyl ester + NADP+ (R10122, EC 1.3.1.10). Catalysed by enoyl-[acyl-carrier protein] reductase I: RPD_0222, RPD_1126, RPD_1312.
(10) Pimeloyl-[acyl-carrier protein] methyl ester => Pimeloyl-[acyl-carrier protein]. Reaction R09725. No gene is listed for this step.

[Ubiquinone biosynthesis, O2-independent, prokaryotes, chorismate (+ polyprenyl-PP) => ubiquinol (module M00989, partly present)]
(1) Chorismate <=> 4-Hydroxybenzoate. Reaction R01302. No gene is listed for this step.
(2) 4-Hydroxybenzoate + all-trans-Polyprenyl diphosphate => 4-Hydroxy-3-polyprenylbenzoate. all-trans-Polyprenyl diphosphate + 4-Hydroxybenzoate <=> 4-Hydroxy-3-polyprenylbenzoate + Diphosphate (R05000, EC 2.5.1.39). Catalysed by 4-hydroxybenzoate polyprenyltransferase: RPD_4114.
(3) 4-Hydroxy-3-polyprenylbenzoate => 2-Polyprenylphenol. 2-Polyprenylphenol + CO2 <=> 4-Hydroxy-3-polyprenylbenzoate (R04985, EC 4.1.1.98). Catalysed by 4-hydroxy-3-polyprenylbenzoate decarboxylase: RPD_4328; flavin prenyltransferase: RPD_4329.
(4) 2-Polyprenylphenol => 2-Polyprenyl-6-hydroxyphenol. 2-Polyprenylphenol + Prephenate + Acceptor <=> 2-Polyprenyl-6-hydroxyphenol + Phenylpyruvate + CO2 + Reduced acceptor (R13439, EC 1.97.1.15). Catalysed by 2-(all-trans-polyprenyl)phenol 6-hydroxylase (prephenate) UbiU: RPD_4326; 2-(all-trans-polyprenyl)phenol 6-hydroxylase (prephenate) UbiV: RPD_4325.
(5) 2-Polyprenyl-6-hydroxyphenol => 2-Polyprenyl-6-methoxyphenol. 2-Polyprenyl-6-hydroxyphenol + S-Adenosyl-L-methionine <=> 2-Polyprenyl-6-methoxyphenol + S-Adenosyl-L-homocysteine (R08769, EC 2.1.1.222). Catalysed by 2-polyprenyl-6-hydroxyphenyl methylase / 3-demethylubiquinone-9 3-methyltransferase: RPD_0100.
(6) 2-Polyprenyl-6-methoxyphenol => 2-Methoxy-6-all-trans-polyprenyl-1,4-benzoquinol. 2-Polyprenyl-6-methoxyphenol + Prephenate + Acceptor <=> 2-Methoxy-6-all-trans-polyprenyl-1,4-benzoquinol + Phenylpyruvate + CO2 + Reduced acceptor (R13440, EC 1.97.1.15). Catalysed by 2-(all-trans-polyprenyl)phenol 6-hydroxylase (prephenate) UbiU: RPD_4326; 2-(all-trans-polyprenyl)phenol 6-hydroxylase (prephenate) UbiV: RPD_4325.
(7) 2-Methoxy-6-all-trans-polyprenyl-1,4-benzoquinol => 5-Methoxy-2-methyl-3-(all-trans-polyprenyl)benzene-1,4-diol. S-Adenosyl-L-methionine + 2-Methoxy-6-all-trans-polyprenyl-1,4-benzoquinol <=> S-Adenosyl-L-homocysteine + 5-Methoxy-2-methyl-3-(all-trans-polyprenyl)benzene-1,4-diol (R09737, EC 2.1.1.201). Catalysed by demethylmenaquinone methyltransferase / 2-methoxy-6-polyprenyl-1,4-benzoquinol methylase: RPD_0211.
(8) 5-Methoxy-2-methyl-3-(all-trans-polyprenyl)benzene-1,4-diol => 3-Demethylubiquinol. 5-Methoxy-2-methyl-3-(all-trans-polyprenyl)benzene-1,4-diol + Prephenate + Acceptor <=> 3-Demethylubiquinol + Phenylpyruvate + CO2 + Reduced acceptor (R13441, EC 1.97.1.15). Catalysed by 2-(all-trans-polyprenyl)phenol 6-hydroxylase (prephenate) UbiU: RPD_4326; 2-(all-trans-polyprenyl)phenol 6-hydroxylase (prephenate) UbiV: RPD_4325.
(9) 3-Demethylubiquinol => Ubiquinol. S-Adenosyl-L-methionine + 3-Demethylubiquinol <=> S-Adenosyl-L-homocysteine + Ubiquinol (R12657, EC 2.1.1.64). Catalysed by 2-polyprenyl-6-hydroxyphenyl methylase / 3-demethylubiquinone-9 3-methyltransferase: RPD_0100.

[De novo pyrimidine biosynthesis, glutamine (+ PRPP) => UMP (module M00051, partly present)]
(1) L-Glutamine => Carbamoyl phosphate. 2 ATP + L-Glutamine + HCO3- + H2O <=> 2 ADP + Orthophosphate + L-Glutamate + Carbamoyl phosphate (R00575, EC 6.3.5.5). Catalysed by carbamoyl-phosphate synthase large subunit: RPD_1457; carbamoyl-phosphate synthase small subunit: RPD_3986.
(2) Carbamoyl phosphate => N-Carbamoyl-L-aspartate. Carbamoyl phosphate + L-Aspartate <=> Orthophosphate + N-Carbamoyl-L-aspartate (R01397, EC 2.1.3.2). Catalysed by aspartate carbamoyltransferase catalytic subunit: RPD_3028.
(3) N-Carbamoyl-L-aspartate => (S)-Dihydroorotate. (S)-Dihydroorotate + H2O <=> N-Carbamoyl-L-aspartate (R01993, EC 3.5.2.3). Catalysed by dihydroorotase: RPD_1239, RPD_3029.
(4) (S)-Dihydroorotate => Orotate. (S)-Dihydroorotate + Quinone <=> Orotate + Hydroquinone (R01868, EC 1.3.5.2). Catalysed by dihydroorotate dehydrogenase: RPD_0788.
(5) Orotate + 5-Phospho-alpha-D-ribose 1-diphosphate => Orotidine 5'-phosphate. Orotidine 5'-phosphate + Diphosphate <=> Orotate + 5-Phospho-alpha-D-ribose 1-diphosphate (R01870, EC 2.4.2.10). Catalysed by orotate phosphoribosyltransferase: RPD_0955.
(6) Orotidine 5'-phosphate => UMP. Orotidine 5'-phosphate <=> UMP + CO2 (R00965, EC 4.1.1.23). Catalysed by orotidine-5'-phosphate decarboxylase: RPD_0387.

[Thiamine biosynthesis, prokaryotes, AIR (+ DXP/glycine) => TMP/TPP (module M00895, partly present)]
(1) Sulfur-carrier protein => Adenylyl-[sulfur-carrier protein]. Reaction R07459. No gene is listed for this step.
(2) Adenylyl-[sulfur-carrier protein] => Thiocarboxy-[sulfur-carrier protein]. Reaction R07461. No gene is listed for this step.
(3) New starting compound: Glycine => Iminoglycine. Glycine + Oxygen <=> Iminoglycine + Hydrogen peroxide (R07463, EC 1.4.3.19). Catalysed by glycine oxidase: RPD_3428.
(4) 1-Deoxy-D-xylulose 5-phosphate + Iminoglycine + Thiocarboxy-[sulfur-carrier protein] => 2-[(2R,5Z)-2-Carboxy-4-methylthiazol-5(2H)-ylidene]ethyl phosphate. 1-Deoxy-D-xylulose 5-phosphate + Iminoglycine + Thiocarboxy-[sulfur-carrier protein] <=> 2-[(2R,5Z)-2-Carboxy-4-methylthiazol-5(2H)-ylidene]ethyl phosphate + Sulfur-carrier protein + 2 H2O (R10247, EC 2.8.1.10). Catalysed by thiazole synthase: RPD_3430.
(5) 2-[(2R,5Z)-2-Carboxy-4-methylthiazol-5(2H)-ylidene]ethyl phosphate => 2-(2-Carboxy-4-methylthiazol-5-yl)ethyl phosphate. Reaction R09977. No gene is listed for this step.
(6) New starting compound: Aminoimidazole ribotide => 4-Amino-2-methyl-5-(phosphooxymethyl)pyrimidine. Aminoimidazole ribotide + S-Adenosyl-L-methionine <=> 4-Amino-2-methyl-5-(phosphooxymethyl)pyrimidine + 5'-Deoxyadenosine + L-Methionine + Formate + CO (R03472, EC 4.1.99.17). Catalysed by phosphomethylpyrimidine synthase: RPD_3432.
(7) 4-Amino-2-methyl-5-(phosphooxymethyl)pyrimidine => 4-Amino-5-hydroxymethyl-2-methylpyrimidine diphosphate. ATP + 4-Amino-2-methyl-5-(phosphooxymethyl)pyrimidine <=> ADP + 4-Amino-5-hydroxymethyl-2-methylpyrimidine diphosphate (R04509, EC 2.7.4.7). Catalysed by hydroxymethylpyrimidine/phosphomethylpyrimidine kinase: RPD_1628.
(8) 4-Amino-5-hydroxymethyl-2-methylpyrimidine diphosphate + 2-(2-Carboxy-4-methylthiazol-5-yl)ethyl phosphate => Thiamin monophosphate. 4-Amino-5-hydroxymethyl-2-methylpyrimidine diphosphate + 2-(2-Carboxy-4-methylthiazol-5-yl)ethyl phosphate <=> Thiamin monophosphate + Diphosphate + CO2 (R10712, EC 2.5.1.3). Catalysed by thiamine-phosphate pyrophosphorylase: RPD_3431, RPD_4318.
(9) Thiamin monophosphate => Thiamin diphosphate. ATP + Thiamin monophosphate <=> ADP + Thiamin diphosphate (R00617, EC 2.7.4.16). Catalysed by thiamine-monophosphate kinase: RPD_2677.

[Pyridoxal phosphate biosynthesis, erythrose-4P => pyridoxal-P (module M00124, partly present)]
(1) D-Erythrose 4-phosphate <=> 4-Phospho-D-erythronate. Reaction R01825. No gene is listed for this step.
(2) 4-Phospho-D-erythronate <=> 2-Oxo-3-hydroxy-4-phosphobutanoate. Reaction R04210. No gene is listed for this step.
(3) 2-Oxo-3-hydroxy-4-phosphobutanoate <=> O-Phospho-4-hydroxy-L-threonine. O-Phospho-4-hydroxy-L-threonine + 2-Oxoglutarate <=> 2-Oxo-3-hydroxy-4-phosphobutanoate + L-Glutamate (R05085, EC 2.6.1.52). Catalysed by phosphoserine aminotransferase: RPD_3906.
(4) O-Phospho-4-hydroxy-L-threonine => 2-Amino-3-oxo-4-phosphonooxybutyrate. O-Phospho-4-hydroxy-L-threonine + NAD+ <=> 2-Amino-3-oxo-4-phosphonooxybutyrate + NADH + H+ (R05681, EC 1.1.1.262). Catalysed by 4-hydroxythreonine-4-phosphate dehydrogenase: RPD_2970.
(5) 2-Amino-3-oxo-4-phosphonooxybutyrate => 3-Amino-2-oxopropyl phosphate. 2-Amino-3-oxo-4-phosphonooxybutyrate <=> 3-Amino-2-oxopropyl phosphate + CO2 (R07406, EC 1.1.1.262). Catalysed by 4-hydroxythreonine-4-phosphate dehydrogenase: RPD_2970.
(6) 3-Amino-2-oxopropyl phosphate => Pyridoxine phosphate. 3-Amino-2-oxopropyl phosphate + 1-Deoxy-D-xylulose 5-phosphate <=> Pyridoxine phosphate + Orthophosphate + 2 H2O (R05838, EC 2.6.99.2). Catalysed by pyridoxine 5-phosphate synthase: RPD_2648.
(7) Pyridoxine phosphate => Pyridoxal phosphate. Pyridoxine phosphate + Oxygen <=> Hydrogen peroxide + Pyridoxal phosphate (R00278, EC 1.4.3.5). Catalysed by pyridoxamine 5'-phosphate oxidase: RPD_1307.

[Pantothenate biosynthesis, valine/L-aspartate => pantothenate (module M00119, partly present)]
(1) L-Valine <=> 3-Methyl-2-oxobutanoic acid. L-Valine + 2-Oxoglutarate <=> 3-Methyl-2-oxobutanoic acid + L-Glutamate (R01214, EC 2.6.1.42). Catalysed by branched-chain amino acid aminotransferase: RPD_1102, RPD_3886.
(2) 3-Methyl-2-oxobutanoic acid => 2-Dehydropantoate. 5,10-Methylenetetrahydrofolate + 3-Methyl-2-oxobutanoic acid + H2O <=> Tetrahydrofolate + 2-Dehydropantoate (R01226, EC 2.1.2.11). Catalysed by 3-methyl-2-oxobutanoate hydroxymethyltransferase: RPD_3008.
(3) 2-Dehydropantoate => (R)-Pantoate. (R)-Pantoate + NADP+ <=> 2-Dehydropantoate + NADPH + H+ (R02472, EC 1.1.1.169). Catalysed by 2-dehydropantoate 2-reductase: RPD_0603, RPD_0729, RPD_2023.
(4) New starting compound: L-Aspartate => beta-Alanine. Reaction R00489. No gene is listed for this step.
(5) (R)-Pantoate + beta-Alanine => Pantothenate. ATP + (R)-Pantoate + beta-Alanine <=> AMP + Diphosphate + Pantothenate (R02473, EC 6.3.2.1). Catalysed by pantoate--beta-alanine ligase: RPD_3063.

[C1-unit interconversion, prokaryotes (module M00140, partly present)]
(1) Tetrahydrofolate => 5,10-Methylenetetrahydrofolate. 5,10-Methylenetetrahydrofolate + Glycine + H2O <=> Tetrahydrofolate + L-Serine (R00945, EC 2.1.2.1). Catalysed by glycine hydroxymethyltransferase: RPD_2305, RPD_2671.
(2) 5,10-Methylenetetrahydrofolate <=> 5,10-Methenyltetrahydrofolate. 5,10-Methylenetetrahydrofolate + NADP+ <=> 5,10-Methenyltetrahydrofolate + NADPH (R01220, EC 1.5.1.5). Catalysed by methylenetetrahydrofolate dehydrogenase (NADP+) / methenyltetrahydrofolate cyclohydrolase: RPD_0694.
(3) 5,10-Methenyltetrahydrofolate <=> 10-Formyltetrahydrofolate. 5,10-Methenyltetrahydrofolate + H2O <=> 10-Formyltetrahydrofolate + H+ (R01655, EC 3.5.4.9). Catalysed by methylenetetrahydrofolate dehydrogenase (NADP+) / methenyltetrahydrofolate cyclohydrolase: RPD_0694.
(4) 10-Formyltetrahydrofolate => Tetrahydrofolate. Reaction R00943. No gene is listed for this step.

[Further reactions]
- Demethylmenaquinol => Menaquinol. Demethylmenaquinol + S-Adenosyl-L-methionine <=> Menaquinol + S-Adenosyl-L-homocysteine (R09736, EC 2.1.1.163). Catalysed by demethylmenaquinone methyltransferase / 2-methoxy-6-polyprenyl-1,4-benzoquinol methylase: RPD_0211.
- 2-Polyprenyl-6-methoxyphenol => 2-Methoxy-6-all-trans-polyprenyl-1,4-benzoquinol. 2-Polyprenyl-6-methoxyphenol + Oxygen <=> 2-Methoxy-6-all-trans-polyprenyl-1,4-benzoquinol + H2O (R12658, EC 1.14.13.-). Catalysed by 2-octaprenyl-6-methoxyphenol hydroxylase: RPD_0453, RPD_2629.
- Coproporphyrin III => Fe-coproporphyrin III. Fe-coproporphyrin III + 2 H+ <=> Coproporphyrin III + Fe2+ (R11329, EC 4.99.1.9). Catalysed by protoporphyrin/coproporphyrin ferrochelatase: RPD_0861.
- Glycine => 5-Aminolevulinate. Succinyl-CoA + Glycine <=> 5-Aminolevulinate + CoA + CO2 (R00830, EC 2.3.1.37). Catalysed by 5-aminolevulinate synthase: RPD_0838, RPD_2301, RPD_3724.
- Sirohydrochlorin => Siroheme. Siroheme + 2 H+ <=> Fe2+ + Sirohydrochlorin (R02864, EC 4.99.1.4). Catalysed by uroporphyrin-III C-methyltransferase / precorrin-2 dehydrogenase / sirohydrochlorin ferrochelatase: RPD_1379.
- D-Glucose 1-phosphate => UDP-glucose. UTP + D-Glucose 1-phosphate <=> Diphosphate + UDP-glucose (R00289, EC 2.7.7.9). Catalysed by UTP--glucose-1-phosphate uridylyltransferase: RPD_0870.
- UDP-glucose => UDP-glucuronate. UDP-glucose + H2O + 2 NAD+ <=> UDP-glucuronate + 2 NADH + 2 H+ (R00286, EC 1.1.1.22). Catalysed by UDPglucose 6-dehydrogenase: RPD_1593.
- L-Gulonate => L-Gulono-1,4-lactone. L-Gulono-1,4-lactone + H2O <=> L-Gulonate (R02933, EC 3.1.1.17). Catalysed by gluconolactonase: RPD_3465.
- Thiamin monophosphate => Thiamine. Thiamin monophosphate + H2O <=> Thiamine + Orthophosphate (R02135, EC 3.1.3.1). Catalysed by alkaline phosphatase: RPD_0714.
- 3-Aminopropanal => beta-Alanine. 3-Aminopropanal + NAD+ + H2O <=> beta-Alanine + NADH + H+ (R00904, EC 1.2.1.3). Catalysed by aldehyde dehydrogenase (NAD+): RPD_2215.
- 8-Amino-7-(carboxyamino)nonanoate => Dethiobiotin. 8-Amino-7-(carboxyamino)nonanoate + ATP <=> Dethiobiotin + ADP + Orthophosphate (R12934, EC 6.3.3.3). Catalysed by dethiobiotin synthetase: RPD_4239.
- Chorismate => 4-Amino-4-deoxychorismate. Chorismate + L-Glutamine <=> 4-Amino-4-deoxychorismate + L-Glutamate (R01716, EC 2.6.1.85). Catalysed by para-aminobenzoate synthetase: RPD_2897.
- Phylloquinone => Phylloquinol. Phylloquinone + NADH + H+ <=> Phylloquinol + NAD+ (R03816, EC 1.6.5.2). Catalysed by NAD(P)H dehydrogenase (quinone): RPD_4352.
- Heme => Heme O. Heme + H2O + trans,trans-Farnesyl diphosphate <=> Heme O + Diphosphate (R07411, EC 2.5.1.141). Catalysed by heme o synthase: RPD_0816.
- Heme O => Heme A. Heme O + H2O + 2 Acceptor <=> Heme A + 2 Reduced acceptor (R07412, EC 1.17.99.9). Catalysed by heme a synthase: RPD_2701.
- GTP => 7,8-Dihydroneopterin 3'-triphosphate. GTP + H2O <=> 7,8-Dihydroneopterin 3'-triphosphate + Formate (R00424, EC 3.5.4.16). Catalysed by GTP cyclohydrolase IA: RPD_3248.
- 7,8-Dihydroneopterin 3'-triphosphate => 6-Pyruvoyltetrahydropterin. 7,8-Dihydroneopterin 3'-triphosphate <=> 6-Pyruvoyltetrahydropterin + Triphosphate (R04286, EC 4.2.3.12). Catalysed by 6-pyruvoyltetrahydropterin/6-carboxytetrahydropterin synthase: RPD_1478.
- 4-Methyl-5-(2-phosphooxyethyl)thiazole + 4-Amino-5-hydroxymethyl-2-methylpyrimidine diphosphate => Thiamin monophosphate. 4-Amino-5-hydroxymethyl-2-methylpyrimidine diphosphate + 4-Methyl-5-(2-phosphooxyethyl)thiazole <=> Diphosphate + Thiamin monophosphate (R03223, EC 2.5.1.3). Catalysed by thiamine-phosphate pyrophosphorylase: RPD_3431, RPD_4318.
- Menaquinone => Menaquinol. Menaquinone + H+ + NADH <=> Menaquinol + NAD+ (R02964, EC 1.6.5.2). Catalysed by NAD(P)H dehydrogenase (quinone): RPD_4352.
- NAD+ => NADP+. ATP + NAD+ <=> ADP + NADP+ (R00104, EC 2.7.1.23). Catalysed by NAD+ kinase: RPD_3237.
- 6-Hydroxymethyl-7,8-dihydropterin diphosphate => N-[(7,8-Dihydropterin-6-yl)methyl]-4-(beta-D-ribofuranosyl)aniline 5'-phosphate. 6-Hydroxymethyl-7,8-dihydropterin diphosphate + 4-(beta-D-Ribofuranosyl)aniline 5'-phosphate <=> N-[(7,8-Dihydropterin-6-yl)methyl]-4-(beta-D-ribofuranosyl)aniline 5'-phosphate + Diphosphate (R10339, EC 2.5.1.105). Catalysed by 7,8-dihydropterin-6-yl-methyl-4-(beta-D-ribofuranosyl)aminobenzene 5'-phosphate synthase: RPD_2374.
- Dihydrofolate <=> Folate. Dihydrofolate + NAD+ <=> Folate + NADH + H+ (R02235, EC 1.5.1.3). Catalysed by dihydrofolate reductase: RPD_3353.
- Folate => Tetrahydrofolate. Tetrahydrofolate + 2 NAD+ <=> Folate + 2 NADH + 2 H+ (R00937, EC 1.5.1.3). Catalysed by dihydrofolate reductase: RPD_3353.
- Tetrahydrofolate <=> THF-L-glutamate. ATP + Tetrahydrofolate + L-Glutamate <=> ADP + Orthophosphate + THF-L-glutamate (R00942, EC 6.3.2.17). Catalysed by dihydrofolate synthase / folylpolyglutamate synthase: RPD_0200, RPD_0264.
- Folate => Tetrahydrofolate. Tetrahydrofolate + 2 NADP+ <=> Folate + 2 NADPH + 2 H+ (R00940, EC 1.5.1.3). Catalysed by dihydrofolate reductase: RPD_3353.
- Dihydrofolate <=> Folate. Dihydrofolate + NADP+ <=> Folate + NADPH + H+ (R02236, EC 1.5.1.3). Catalysed by dihydrofolate reductase: RPD_3353.
- UDP-glucuronate <=> UDP-D-galacturonate (R01385, EC 5.1.3.6). Catalysed by UDP-glucuronate 4-epimerase: RPD_1617.
- 4-Amino-5-hydroxymethyl-2-methylpyrimidine => 4-Amino-2-methyl-5-(phosphooxymethyl)pyrimidine. ATP + 4-Amino-5-hydroxymethyl-2-methylpyrimidine <=> ADP + 4-Amino-2-methyl-5-(phosphooxymethyl)pyrimidine (R03471, EC 2.7.1.49). Catalysed by hydroxymethylpyrimidine/phosphomethylpyrimidine kinase: RPD_1628.
- Enzyme N6-(dihydrolipoyl)lysine <=> Enzyme N6-(lipoyl)lysine. Enzyme N6-(dihydrolipoyl)lysine + NAD+ <=> Enzyme N6-(lipoyl)lysine + NADH + H+ (R07618, EC 1.8.1.4). Catalysed by dihydrolipoyl dehydrogenase: RPD_0550, RPD_2807.
- Pyridoxal <=> Pyridoxal phosphate. ATP + Pyridoxal <=> ADP + Pyridoxal phosphate (R00174, EC 2.7.1.35). Catalysed by pyridoxine kinase: RPD_2302.
- L-Methionine => S-Adenosyl-L-methionine. Orthophosphate + Diphosphate + S-Adenosyl-L-methionine <=> ATP + L-Methionine + H2O (R00177, EC 2.5.1.6). Catalysed by S-adenosylmethionine synthetase: RPD_1596.
- Cob(I)alamin => Cobamide coenzyme. ATP + Cob(I)alamin <=> Triphosphate + Cobamide coenzyme (R01492, EC 2.5.1.17). Catalysed by cob(I)alamin adenosyltransferase: RPD_0929; cob(I)alamin adenosyltransferase: RPD_0635.
- Pyridoxine <=> Pyridoxine phosphate. ATP + Pyridoxine <=> ADP + Pyridoxine phosphate (R01909, EC 2.7.1.35). Catalysed by pyridoxine kinase: RPD_2302.
- L-Cysteine => [Enzyme]-S-sulfanylcysteine. [Enzyme]-cysteine + L-Cysteine <=> [Enzyme]-S-sulfanylcysteine + L-Alanine (R07460, EC 2.8.1.7). Catalysed by cysteine desulfurase: RPD_1085, RPD_2455.
- Retinol <=> Retinal. Retinol + NADP+ <=> Retinal + NADPH + H+ (R08379, EC 1.1.1.300). Catalysed by retinol dehydrogenase 13: RPD_1039.
- Reduced FMN => Dimethylbenzimidazole. Reduced FMN + Oxygen <=> Dimethylbenzimidazole + D-Erythrose 4-phosphate + H2O (R09083, EC 1.13.11.79). Catalysed by 5,6-dimethylbenzimidazole synthase: RPD_0641.
- 7,8-Dihydrobiopterin => Tetrahydrobiopterin. Tetrahydrobiopterin + NADP+ <=> 7,8-Dihydrobiopterin + NADPH + H+ (R11765, EC 1.5.1.3). Catalysed by dihydrofolate reductase: RPD_3353.
- THF-polyglutamate <=> THF-polyglutamate. ATP + THF-polyglutamate(n) + L-Glutamate <=> ADP + Orthophosphate + THF-polyglutamate(n+1) (R04241, EC 6.3.2.17). Catalysed by dihydrofolate synthase / folylpolyglutamate synthase: RPD_0200, RPD_0264.

[Other genes on the map]
- RPD_4327: 2-(all-trans-polyprenyl)phenol 6-hydroxylase (prephenate) accessory factor UbiT [K24843]

[Modules complete in this genome]
- Tetrahydrofolate biosynthesis, GTP => THF (M00126)
- Adenine ribonucleotide biosynthesis, IMP => ADP,ATP (M00049)
- Pyrimidine ribonucleotide biosynthesis, UMP => UDP/UTP,CDP/CTP (M00052)
- NAD biosynthesis, aspartate => quinolinate => NAD (M00115)
- Glutathione biosynthesis, glutamate => glutathione (M00118)
- Coenzyme A biosynthesis, pantothenate => CoA (M00120)
- Cobalamin biosynthesis, cobyrinate a,c-diamide => cobalamin (M00122)
- Biotin biosynthesis, pimeloyl-ACP/CoA => biotin (M00123)
- Lipoic acid biosynthesis, plants and bacteria, octanoyl-ACP => dihydrolipoyl-E2/H (M00881)
- Molybdenum cofactor biosynthesis, GTP => molybdenum cofactor (M00880)
